NP_bin_35_pep (JianfengLiu1/Biohydrogen_GEMs_iMeta): Folate Metabolism
Organism: an organism or community that the file does not name
9 reactions and 11 genes.
The model file names no subsystems; reactions are grouped by the subsystem or pathway that their identifiers have in BiGG, VMH, KEGG or MetaCyc, so a group may be only a fragment of its pathway.

reaction | equation | compartment | EC | gene rule | PMID
Folate reductase | Folate + NADPH + H+ => 7,8-Dihydrofolate + NADP+ | cytosol | 1.5.1.3 | - | -
Formate-tetrahydrofolate ligase | ATP + Formate + 5,6,7,8-Tetrahydrofolate => 10-Formyltetrahydrofolate + ADP + Phosphate | cytosol | 6.3.4.3 | NP_bin_35_GM001404 | -
Methenyltetrahydrofolate cyclohydrolase | H2O + 5,10-Methenyltetrahydrofolate <=> 10-Formyltetrahydrofolate + H+ | cytosol | 1.5.1.15, 3.5.4.9 | NP_bin_35_GM002324 | -
Glycine Cleavage System | Glycine + NAD+ + 5,6,7,8-Tetrahydrofolate => CO2 + 5,10-Methylenetetrahydrofolate + NADH + Ammonium | cytosol | 1.4.4.2, 1.8.1.4, 2.1.2.10 | NP_bin_35_GM000431 or (NP_bin_35_GM000431 and NP_bin_35_GM002076 and NP_bin_35_GM002078 and NP_bin_35_GM002079) or (NP_bin_35_GM000431 and NP_bin_35_GM002076 and NP_bin_35_GM002077 and NP_bin_35_GM002078 and NP_bin_35_GM002079) | -
Methylenetetrahydrofolate dehydrogenase (NADP) | 5,10-Methylenetetrahydrofolate + NADP+ <=> 5,10-Methenyltetrahydrofolate + NADPH | cytosol | 1.5.1.5 | NP_bin_35_GM002325 | -
Tetrahydrofolate aminomethyltransferase | H2O + 5,10-Methenyltetrahydrofolate => 5-Formyltetrahydrofolate + H+ | cytosol | 2.1.2.10 | NP_bin_35_GM000015 | -
5 formethyltetrahydrofolate cyclo ligase | 5-Formyltetrahydrofolate + ATP => ADP + 5,10-Methenyltetrahydrofolate + Phosphate | cytosol | 6.3.3.2 | NP_bin_35_GM001969 | -
Methylenetetrahydrofolate dehydrogenase  NAD | 5,10-Methylenetetrahydrofolate + NAD+ => 5,10-Methenyltetrahydrofolate + NADH | cytosol | 1.5.1.15 | NP_bin_35_GM002325 | -
5 10 methylenetetrahydrofolatereductase  NADPH | 2 H+ + 5,10-Methylenetetrahydrofolate + NADPH => 5-Methyltetrahydrofolate + NADP+ | cytosol | 1.5.1.20 | NP_bin_35_GM002711 | -

Genes: NP_bin_35_GM001969, NP_bin_35_GM001404, NP_bin_35_GM000431, NP_bin_35_GM002076, NP_bin_35_GM002078, NP_bin_35_GM002079, NP_bin_35_GM002077, NP_bin_35_GM002324, NP_bin_35_GM002325, NP_bin_35_GM002711, NP_bin_35_GM000015